Nitrogen cycle - Martelella endophytica
KEGG pathway mey01310
Organism: Martelella endophytica (Prokaryotes > Bacteria > Alphaproteobacteria > Martelella)
Derived from the reference map by orthology, which does not show that the pathway is active here.
Class: Pathway map

This map is essentially the same as map00910 Nitrogen metabolism, but an emphasis here is how chemical compounds are transformed as a biogeochemical cycle and how different microorganisms are involved in specific transformation processes represented by KEGG module M numbers. They include: nitrogen fixation of converting atmospheric nitrogen to ammonia by diazotrophs, such as Rhizobium and Klebsiella, nitrification or oxidation of ammonia to nitrite and nitrate by denitrifying bacteria, such as Nitrosospira, denitrification or reduction of nitrate ultimately to molecular nitrogen by denitrifying bacteria, such as Pseudomonas, dissimilatory nitrate reduction from nitrate to ammonia by many bacteria including Enterobacteria, and annamox or anaerobic ammonium oxidation for conversion of nitrite and ammonium ion directly to molecular nitrogen by certain Planctomycetota. In the nitrogen cycle, eukaryotes are involved only in the energy-consuming assimilatory nitrate reduction. More details of organism groups responsible for each transformation step can be viewed from Taxonomy mapping.

## Dissimilatory nitrate reduction, nitrate => ammonia (module M00530, partly present)
1. Nitrate => Nitrite. Nitrite + Acceptor + H2O <=> Nitrate + Reduced acceptor (R00798, EC 1.7.99.-). Catalysed by nitrate reductase / nitrite oxidoreductase, alpha subunit: narZ (TM49_04235); nitrate reductase / nitrite oxidoreductase, beta subunit: narH (TM49_04230); nitrate reductase gamma subunit: TM49_04220. Alternatively: Nitrate + Hydroquinone <=> Nitrite + Quinone + H2O (R09497, EC 1.7.5.1). Catalysed by nitrate reductase / nitrite oxidoreductase, alpha subunit: narZ; nitrate reductase / nitrite oxidoreductase, beta subunit: narH; nitrate reductase gamma subunit: TM49_04220.
2. Nitrite => Ammonia. Ammonia + 3 NAD+ + 2 H2O <=> Nitrite + 3 NADH + 3 H+ (R00787, EC 1.7.1.4). Catalysed by nitrite reductase [NAD(P)H] small subunit: TM49_04145; nitrite reductase [NAD(P)H] large subunit: TM49_04150.

## Further reactions
Nitrogen => Ammonia. 16 ATP + Nitrogen + 8 Reduced ferredoxin + 8 H+ + 16 H2O <=> 16 Orthophosphate + 16 ADP + 8 Oxidized ferredoxin + 2 Ammonia + Hydrogen (R05185, EC 1.18.6.1). Catalysed by nitrogenase molybdenum-iron protein alpha chain: TM49_15595; nitrogenase iron protein NifH: nifH (TM49_15590); nitrogenase molybdenum-iron protein beta chain: TM49_15600.

## Modules complete in this genome
Nitrogen fixation, nitrogen => ammonia (M00175)
